AGORA 1.03 Leuconostoc mesenteroides subsp. cremoris ATCC 19254: Pyrimidine catabolism
Organism: Leuconostoc mesenteroides subsp. cremoris ATCC 19254
4 reactions and 3 genes.

1. Cytidine Deaminase, EC 3.5.4.5
   Cytidine + H2O + H+ → Ammonium + Uridine  (cytosol)
   Genes: 586220.3.peg.771

2. DCMP Deaminase, EC 3.5.4.12
   dCMP + H2O + H+ ⇌ dUMP + Ammonium  (cytosol)
   Genes: 586220.3.peg.756

3. Deoxycytidine Deaminase, EC 3.5.4.5
   Deoxycytidine + H2O + H+ → Deoxyuridine + Ammonium  (cytosol)
   Genes: 586220.3.peg.771

4. DUTP Diphosphatase, EC 3.6.1.-, 3.6.1.23, 3.6.1.9
   dUTP + H2O → dUMP + H+ + Diphosphate  (cytosol)
   Genes: 586220.3.peg.1635

Genes: 586220.3.peg.771, 586220.3.peg.756, 586220.3.peg.1635